Glyoxylate and dicarboxylate metabolism in Latilactobacillus curvatus
Subsystem of Latilactobacillus_curvatus_ELA214002_testmultiplegenomes (TheMEMOLab/SalmonMicrobialGenomeAtlas_SMGA), a genome-scale metabolic model of Latilactobacillus curvatus. It holds 3 reactions and 2 genes.

- 2-phosphonatoglycolate(3-) + H2O -> glycolate + phosphate in the cytosol. Phosphoglycolate Phosphatase (EC 3.1.3.18), encoded by Latilactobacillus_curvatus_ELA214002__testmultiplegenomes.RAST.CDS.911.
- 2-Hydroxy-3-oxopropanoate + H+ + NADH -> D-glycerate + NAD+ in the cytosol. tartronate semialdehyde reductase irreversible, encoded by Latilactobacillus_curvatus_ELA214002__testmultiplegenomes.RAST.CDS.1580.
- 2-Hydroxy-3-oxopropanoate + H+ + NADPH <-> D-glycerate + NADP+ in the cytosol. tartronate semialdehyde reductase, NADP, encoded by Latilactobacillus_curvatus_ELA214002__testmultiplegenomes.RAST.CDS.1580.

Genes: Latilactobacillus_curvatus_ELA214002__testmultiplegenomes.RAST.CDS.911, Latilactobacillus_curvatus_ELA214002__testmultiplegenomes.RAST.CDS.1580